# Nitrogen metabolism - Acinetobacter sp. Z1
KEGG pathway acik00910
Organism: Acinetobacter sp. Z1 (Prokaryotes > Bacteria > other Gammaproteobacteria > Acinetobacter)
Projected from a reference pathway through KEGG orthologs, so not all of it need apply to this organism.
Only part of this genome's gene assignments is listed here.
Class: Metabolism > Energy metabolism

[Reactions]
Nitrite => Ammonia. Ammonia + 3 NAD+ + 2 H2O <=> Nitrite + 3 NADH + 3 H+ (R00787, EC 1.7.1.15, 1.7.1.4). Catalysed by nitrite reductase (NADH) large subunit: nirB (NGC85_07535); nitrite reductase [NAD(P)H] large subunit: nirD (NGC85_07540).
Nitrite => Ammonia. Ammonia + 3 NADP+ + 2 H2O <=> Nitrite + 3 NADPH + 3 H+ (R00789, EC 1.7.1.4). Catalysed by nitrite reductase [NAD(P)H] large subunit: nirD.
Ammonia => L-Glutamine. ATP + L-Glutamate + Ammonia <=> ADP + Orthophosphate + L-Glutamine (R00253, EC 6.3.1.2). Catalysed by glutamine synthetase: glnA (NGC85_11530).
L-Glutamate <=> Ammonia. L-Glutamate + NADP+ + H2O <=> 2-Oxoglutarate + Ammonia + NADPH + H+ (R00248, EC 1.4.1.13, 1.4.1.4). Catalysed by glutamate dehydrogenase (NADP+): gdhA (NGC85_11830); glutamate synthase (NADPH) large chain: gltB (NGC85_01625).
L-Glutamine => L-Glutamate. 2 L-Glutamate + NADP+ <=> L-Glutamine + 2-Oxoglutarate + NADPH + H+ (R00114, EC 1.4.1.13). Catalysed by glutamate synthase (NADPH) large chain: gltB.
